L-ornithine degradation II (Stickland reaction) in an organism or community that the file does not name
Subsystem of GCA_013393365.1 (dienerlab/2026_strain_course), a genome-scale metabolic model of an organism or community that the file does not name. It holds 7 reactions and 4 genes.

1. L-Arginine iminohydrolase, EC 3.5.3.6
   H2O + L-Arginine => NH3 + Citrulline  (cytosol)

2. glutamine racemase, EC 5.1.1.10, 5.1.1.1
   L-Glutamine <=> D-Glutamine  (cytosol)
   Genes: AP022321_1_237 or AP022321_1_251 or AP022321_1_252

3. serine racemase, EC 5.1.1.10, 5.1.1.1
   L-Serine <=> D-Serine  (cytosol)
   Genes: AP022321_1_237 or AP022321_1_251 or AP022321_1_252

4. ornithine racemase, EC 5.1.1.10, 5.1.1.1
   Ornithine <=> D-Ornithine  (cytosol)
   Genes: AP022321_1_237 or AP022321_1_251 or AP022321_1_252

5. 2-Amino-3-mercaptopropionic acid racemase, EC 5.1.1.10, 5.1.1.1
   L-Cysteine <=> D-Cysteine  (cytosol)
   Genes: AP022321_1_237 or AP022321_1_251 or AP022321_1_252

6. Carbamoyl-phosphate:L-ornithine carbamoyltransferase, EC 2.1.3.3
   Carbamoylphosphate + Ornithine => Phosphate + H+ + Citrulline  (cytosol)
   Genes: AP022321_1_499

7. amino-acid racemase, EC 5.1.1.10, 5.1.1.1
   L-Amino acid <=> D-Amino acid  (cytosol)
   Genes: AP022321_1_237 or AP022321_1_251 or AP022321_1_252

Genes: AP022321_1_237, AP022321_1_251, AP022321_1_252, AP022321_1_499